A KEGG organism pathway
Organism: Labilibaculum antarcticum (Prokaryotes > Bacteria > Bacteroidota > Labilibaculum) (part 2 of 2)
Derived from the reference map by orthology, which does not show that the pathway is active here.

Further reactions
* cis-beta-D-Glucosyl-2-hydroxycinnamate <=> cis-2-Hydroxycinnamate. cis-beta-D-Glucosyl-2-hydroxycinnamate + H2O <=> cis-2-Hydroxycinnamate + D-Glucose (R04998, EC 3.2.1.21). Catalysed by beta-glucosidase: ALGA_0072, ALGA_0092, ALGA_0924, ALGA_0927, ALGA_1266, ALGA_1464, ALGA_1736, ALGA_2499, ALGA_2730, ALGA_2731, ALGA_2779, ALGA_2875, ALGA_3571, ALGA_3572, ALGA_4286.
* Malonyl-CoA <=> Dodecanoyl-[acyl-carrier protein]. Malonyl-CoA + Acetyl-CoA <=> Dodecanoyl-[acyl-carrier protein] (R11671). Catalysed by 3-oxoacyl-[acyl-carrier protein] reductase: ALGA_1202, ALGA_3397, ALGA_3751, ALGA_4143; enoyl-[acyl-carrier protein] reductase I: ALGA_0636; [acyl-carrier-protein] S-malonyltransferase: ALGA_1069.
* L-Aspartate <=> Oxaloacetate. L-Aspartate + 2-Oxoglutarate <=> Oxaloacetate + L-Glutamate (R00355, EC 2.6.1.1). Catalysed by aspartate aminotransferase: ALGA_0365, ALGA_2078.
* Oxaloacetate <=> Phosphoenolpyruvate. ATP + Oxaloacetate <=> ADP + Phosphoenolpyruvate + CO2 (R00341, EC 4.1.1.49). Catalysed by phosphoenolpyruvate carboxykinase (ATP): ALGA_3229.
* Phosphoenolpyruvate + Glycerone <=> Pyruvate + Glycerone phosphate (R01012, EC 2.7.1.121). Catalysed by phosphoenolpyruvate---glycerone phosphotransferase subunit DhaK: ALGA_3664.
* Pyruvate <=> Phosphoenolpyruvate. ATP + Pyruvate <=> ADP + Phosphoenolpyruvate (R00200, EC 2.7.1.40). Catalysed by pyruvate kinase: ALGA_1594, ALGA_3232.
* Pyruvate <=> Acetyl-CoA. Pyruvate + CoA + NAD+ <=> Acetyl-CoA + CO2 + NADH + H+ (R00209, EC 1.2.1.104). Catalysed by dihydrolipoyl dehydrogenase: ALGA_0007, ALGA_2389.
* Pyruvate <=> Acetyl-CoA. 2 Reduced ferredoxin + Acetyl-CoA + CO2 + 2 H+ <=> 2 Oxidized ferredoxin + Pyruvate + CoA (R01196, EC 1.2.7.1, 1.2.7.11). Catalysed by pyruvate ferredoxin oxidoreductase alpha subunit: ALGA_1355; pyruvate ferredoxin oxidoreductase beta subunit: ALGA_1354; pyruvate ferredoxin oxidoreductase delta subunit: ALGA_1356; pyruvate ferredoxin oxidoreductase gamma subunit: ALGA_1357; 2-oxoglutarate/2-oxoacid ferredoxin oxidoreductase subunit alpha: ALGA_1072, ALGA_2644; 2-oxoglutarate/2-oxoacid ferredoxin oxidoreductase subunit beta: ALGA_1071, ALGA_2645; pyruvate-ferredoxin/flavodoxin oxidoreductase: ALGA_2538.
* Sinapyl alcohol <=> Syringyl lignin (R03919, EC 1.11.1.21). Catalysed by catalase-peroxidase: ALGA_2982.
* L-Tyrosine <=> 3-(4-Hydroxyphenyl)pyruvate. L-Tyrosine + 2-Oxoglutarate <=> 3-(4-Hydroxyphenyl)pyruvate + L-Glutamate (R00734, EC 2.6.1.1, 2.6.1.9). Catalysed by aspartate aminotransferase: ALGA_0365, ALGA_2078; histidinol-phosphate aminotransferase: ALGA_0208.
* Coniferyl alcohol <=> Guaiacyl lignin (R02596, EC 1.11.1.21). Catalysed by catalase-peroxidase: ALGA_2982.
* 4-Coumaryl alcohol <=> p-Hydroxyphenyl lignin (R04007, EC 1.11.1.21). Catalysed by catalase-peroxidase: ALGA_2982.
* Dimethylallyl diphosphate <=> tRNA containing 6-isopentenyladenosine. Dimethylallyl diphosphate + tRNA adenine <=> Diphosphate + tRNA containing 6-isopentenyladenosine (R01122, EC 2.5.1.75). Catalysed by tRNA dimethylallyltransferase: ALGA_2404, ALGA_2569.
* Menaquinone <=> Menaquinol. Menaquinone + H+ + NADH <=> Menaquinol + NAD+ (R02964, EC 1.6.5.2). Catalysed by NAD(P)H dehydrogenase (quinone): ALGA_3812.
* Futalosine <=> Dehypoxanthine futalosine. Futalosine + H2O <=> Dehypoxanthine futalosine + Hypoxanthine (R08587, EC 3.2.2.26). Catalysed by futalosine hydrolase: ALGA_1067.
* Phylloquinol <=> Phylloquinone. Phylloquinone + NADH + H+ <=> Phylloquinol + NAD+ (R03816, EC 1.6.5.2). Catalysed by NAD(P)H dehydrogenase (quinone): ALGA_3812.
* 2-Oxoglutarate <=> Succinyl-CoA. 2 Reduced ferredoxin + Succinyl-CoA + CO2 + 2 H+ <=> 2 Oxidized ferredoxin + 2-Oxoglutarate + CoA (R01197, EC 1.2.7.11, 1.2.7.3). Catalysed by 2-oxoglutarate/2-oxoacid ferredoxin oxidoreductase subunit alpha: ALGA_1072, ALGA_2644; 2-oxoglutarate/2-oxoacid ferredoxin oxidoreductase subunit beta: ALGA_1071, ALGA_2645; 2-oxoglutarate ferredoxin oxidoreductase subunit delta: ALGA_2643; 2-oxoglutarate ferredoxin oxidoreductase subunit gamma: ALGA_2646.
* 2-Oxoglutarate <=> Succinyl-CoA. 2-Oxoglutarate + CoA + NAD+ <=> Succinyl-CoA + CO2 + NADH + H+ (R08549, EC 1.2.1.105). Catalysed by 2-oxoglutarate dehydrogenase E1 component: ALGA_2672; dihydrolipoyl dehydrogenase: ALGA_0007, ALGA_2389; 2-oxoglutarate dehydrogenase E2 component (dihydrolipoamide succinyltransferase): ALGA_0754, ALGA_1024, ALGA_2671.
* L-Glutamate <=> 2-Oxoglutarate. 2 L-Glutamate + NADP+ <=> L-Glutamine + 2-Oxoglutarate + NADPH + H+ (R00114, EC 1.4.1.13). Catalysed by glutamate synthase (NADPH) large chain: ALGA_4043; glutamate synthase (NADPH) small chain: ALGA_3548, ALGA_4044.
* L-Glutamate <=> L-Glutamyl 5-phosphate. ATP + L-Glutamate <=> ADP + L-Glutamyl 5-phosphate (R00239, EC 2.7.2.11). Catalysed by glutamate 5-kinase: ALGA_3963.
* L-Glutamate <=> N-Acetyl-L-glutamate. Acetyl-CoA + L-Glutamate <=> CoA + N-Acetyl-L-glutamate (R00259, EC 2.3.1.1). Catalysed by glutamate N-acetyltransferase / amino-acid N-acetyltransferase: ALGA_1548.
* N-Acetyl-L-glutamate <=> N-Acetyl-L-glutamate 5-phosphate. ATP + N-Acetyl-L-glutamate <=> ADP + N-Acetyl-L-glutamate 5-phosphate (R02649, EC 2.7.2.8). Catalysed by acetylglutamate kinase: ALGA_1545, ALGA_4036.
* Uroporphyrinogen I <=> Coproporphyrinogen I. Uroporphyrinogen I <=> Coproporphyrinogen I + 4 CO2 (R04972, EC 4.1.1.37). Catalysed by uroporphyrinogen decarboxylase: ALGA_0304, ALGA_2906, ALGA_2910, ALGA_3943.
* Coproporphyrinogen III <=> Coproporphyrin III. Coproporphyrinogen III + 3 Oxygen <=> Coproporphyrin III + 3 Hydrogen peroxide (R04178, EC 1.3.3.15). Catalysed by protoporphyrinogen/coproporphyrinogen III oxidase: ALGA_0799.
* Heme <=> Heme O. Heme + H2O + trans,trans-Farnesyl diphosphate <=> Heme O + Diphosphate (R07411, EC 2.5.1.141). Catalysed by heme o synthase: ALGA_1233.
* 3-Phospho-D-glycerate <=> 3-Phospho-D-glyceroyl phosphate. ATP + 3-Phospho-D-glycerate <=> ADP + 3-Phospho-D-glyceroyl phosphate (R01512, EC 2.7.2.3). Catalysed by phosphoglycerate kinase: ALGA_1952.
* 3-Phospho-D-glycerate <=> 3-Phosphonooxypyruvate. 3-Phospho-D-glycerate + NAD+ <=> 3-Phosphonooxypyruvate + NADH + H+ (R01513, EC 1.1.1.95). Catalysed by D-3-phosphoglycerate dehydrogenase / 2-oxoglutarate reductase: ALGA_2317, ALGA_3110.
* L-Serine <=> Pyruvate. L-Serine <=> Pyruvate + Ammonia (R00220, EC 4.3.1.17, 4.3.1.19). Catalysed by L-serine dehydratase: ALGA_2422; threonine dehydratase: ALGA_0731, ALGA_3950.
* O-Phospho-L-serine <=> 3-Phosphonooxypyruvate. O-Phospho-L-serine + 2-Oxoglutarate <=> 3-Phosphonooxypyruvate + L-Glutamate (R04173, EC 2.6.1.52). Catalysed by phosphoserine aminotransferase: ALGA_3109.
* L-Cystathionine <=> L-Homocysteine. L-Cystathionine + H2O <=> L-Homocysteine + Ammonia + Pyruvate (R01286, EC 4.4.1.13). Catalysed by cysteine-S-conjugate beta-lyase: ALGA_2393.
* L-Homocysteine <=> L-Methionine. 5-Methyltetrahydrofolate + L-Homocysteine <=> Tetrahydrofolate + L-Methionine (R00946, EC 2.1.1.13). Catalysed by 5-methyltetrahydrofolate--homocysteine methyltransferase: ALGA_2313.
* 2-(2'-Methylthio)ethylmalic acid <=> 3-(2'-Methylthio)ethylmalic acid (R08620, EC 4.2.1.170). Catalysed by 3-isopropylmalate/(R)-2-methylmalate dehydratase large subunit: ALGA_0735, ALGA_2833, ALGA_2834.
* 2-Oxo-5-methylthiopentanoic acid <=> Homomethionine. 2-Oxo-5-methylthiopentanoic acid + L-Amino acid <=> Homomethionine + 2-Oxo acid (R08622, EC 2.6.1.-). Catalysed by branched-chain amino acid aminotransferase: ALGA_1700, ALGA_2887.
* D-Glycerate <=> 2-Phospho-D-glycerate. D-Glycerate + ATP <=> 2-Phospho-D-glycerate + ADP (R08572, EC 2.7.1.165). Catalysed by glycerate 2-kinase: ALGA_1907.
* 2-Phospho-D-glycerate <=> Phosphoenolpyruvate. 2-Phospho-D-glycerate <=> Phosphoenolpyruvate + H2O (R00658, EC 4.2.1.11). Catalysed by enolase 1/2/3: ALGA_1136.
* 2-Phospho-D-glycerate <=> 3-Phospho-D-glycerate (R01518, EC 5.4.2.12). Catalysed by 2,3-bisphosphoglycerate-independent phosphoglycerate mutase: ALGA_2149.
* Ammonia <=> Carbamoyl phosphate. ATP + Ammonia + HCO3- <=> ADP + Carbamoyl phosphate + H2O (R00150, EC 2.7.2.2). Catalysed by carbamate kinase: ALGA_3239.
* Ammonia <=> L-Glutamine. L-Glutamine + H2O <=> L-Glutamate + Ammonia (R00256, EC 3.5.1.2, 6.3.5.5). Catalysed by glutaminase: ALGA_2867; carbamoyl-phosphate synthase large subunit: ALGA_3631, ALGA_4032; carbamoyl-phosphate synthase small subunit: ALGA_4033.
* L-Proline <=> (S)-1-Pyrroline-5-carboxylate. L-Proline + NAD+ <=> (S)-1-Pyrroline-5-carboxylate + NADH + H+ (R01248, EC 1.5.1.2). Catalysed by pyrroline-5-carboxylate reductase: ALGA_4423.
* L-Proline <=> (S)-1-Pyrroline-5-carboxylate. L-Proline + NADP+ <=> (S)-1-Pyrroline-5-carboxylate + NADPH + H+ (R01251, EC 1.5.1.2). Catalysed by pyrroline-5-carboxylate reductase: ALGA_4423.
* L-Proline <=> (S)-1-Pyrroline-5-carboxylate. L-Proline + Quinone <=> (S)-1-Pyrroline-5-carboxylate + Hydroquinone (R01253, EC 1.5.5.2). Catalysed by proline dehydrogenase: ALGA_1057.
* ATP + Glycerol <=> ADP + sn-Glycerol 3-phosphate (R00847, EC 2.7.1.30). Catalysed by glycerol kinase: ALGA_3259, ALGA_3261.
* CDP-diacylglycerol <=> Phosphatidylserine. CDP-diacylglycerol + L-Serine <=> CMP + Phosphatidylserine (R01800, EC 2.7.8.8). Catalysed by CDP-diacylglycerol---serine O-phosphatidyltransferase: ALGA_1209.
* Phosphatidylserine <=> Phosphatidylethanolamine. Phosphatidylserine <=> Phosphatidylethanolamine + CO2 (R02055, EC 4.1.1.65). Catalysed by phosphatidylserine decarboxylase: ALGA_1200.
* Phosphatidate <=> CDP-diacylglycerol. CTP + Phosphatidate <=> Diphosphate + CDP-diacylglycerol (R01799, EC 2.7.7.41). Catalysed by phosphatidate cytidylyltransferase: ALGA_1199.
* Phosphatidate <=> 1-Acyl-sn-glycerol 3-phosphate. Phosphatidate + CoA <=> 1-Acyl-sn-glycerol 3-phosphate + Acyl-CoA (R02241, EC 2.3.1.51). Catalysed by 1-acyl-sn-glycerol-3-phosphate acyltransferase: ALGA_1553, ALGA_3474.
* Phosphatidylcholine <=> (9Z,12Z,15Z)-Octadecatrienoic acid. Phosphatidylcholine + H2O <=> 1-Acyl-sn-glycero-3-phosphocholine + (9Z,12Z,15Z)-Octadecatrienoic acid (R07859, EC 3.1.1.4). Catalysed by phospholipase A1/A2: ALGA_1543.
* Phosphatidylcholine <=> (9Z,12Z,15Z)-Octadecatrienoic acid. Phosphatidylcholine + H2O <=> 2-Acyl-sn-glycero-3-phosphocholine + (9Z,12Z,15Z)-Octadecatrienoic acid (R07860, EC 3.1.1.32). Catalysed by phospholipase A1/A2: ALGA_1543.
* ADP <=> ATP. ATP + NDP <=> ADP + Nucleoside triphosphate (R00331, EC 2.7.4.6). Catalysed by nucleoside-diphosphate kinase: ALGA_2806.
* L-Ornithine <=> L-Glutamate 5-semialdehyde. L-Ornithine + 2-Oxoglutarate <=> L-Glutamate 5-semialdehyde + L-Glutamate (R00667, EC 2.6.1.13). Catalysed by ornithine--oxo-acid transaminase: ALGA_3553.
* L-Glutamate 5-semialdehyde <=> L-Glutamyl 5-phosphate. L-Glutamate 5-semialdehyde + Orthophosphate + NADP+ <=> L-Glutamyl 5-phosphate + NADPH + H+ (R03313, EC 1.2.1.41). Catalysed by glutamate-5-semialdehyde dehydrogenase: ALGA_3962.
* N-Acetyl-L-glutamate 5-semialdehyde <=> N-Acetyl-L-glutamate 5-phosphate. N-Acetyl-L-glutamate 5-semialdehyde + Orthophosphate + NADP+ <=> N-Acetyl-L-glutamate 5-phosphate + NADPH + H+ (R03443, EC 1.2.1.38). Catalysed by N-acetyl-gamma-glutamyl-phosphate reductase: ALGA_1547, ALGA_4038.
* S-Adenosylmethioninamine + Putrescine <=> Spermidine. S-Adenosylmethioninamine + Putrescine <=> 5'-Methylthioadenosine + Spermidine (R01920, EC 2.5.1.16). Catalysed by spermidine synthase: ALGA_2008.
* sn-Glycerol 3-phosphate <=> Glycerone phosphate. sn-Glycerol 3-phosphate + NAD+ <=> Glycerone phosphate + NADH + H+ (R00842, EC 1.1.1.94). Catalysed by glycerol-3-phosphate dehydrogenase (NAD(P)+): ALGA_1303.
* sn-Glycerol 3-phosphate <=> Glycerone phosphate. sn-Glycerol 3-phosphate + NADP+ <=> Glycerone phosphate + NADPH + H+ (R00844, EC 1.1.1.94). Catalysed by glycerol-3-phosphate dehydrogenase (NAD(P)+): ALGA_1303.
* sn-Glycerol 3-phosphate <=> Glycerone phosphate. sn-Glycerol 3-phosphate + FAD <=> Glycerone phosphate + FADH2 (R00848, EC 1.1.5.3). Catalysed by glycerol-3-phosphate dehydrogenase: ALGA_2770, ALGA_3260; glycerol-3-phosphate dehydrogenase subunit B: ALGA_2771; glycerol-3-phosphate dehydrogenase subunit C: ALGA_2772.
* sn-Glycerol 3-phosphate <=> 1-Acyl-sn-glycerol 3-phosphate. Acyl phosphate + sn-Glycerol 3-phosphate <=> 1-Acyl-sn-glycerol 3-phosphate + Orthophosphate (R12241, EC 2.3.1.275). Catalysed by acyl phosphate:glycerol-3-phosphate acyltransferase: ALGA_3140.
* D-Ribulose 5-phosphate <=> D-Xylulose 5-phosphate (R01529, EC 5.1.3.1). Catalysed by ribulose-phosphate 3-epimerase: ALGA_2534.
* 2-Polyprenyl-6-methoxy-1,4-benzoquinone <=> 2-Polyprenyl-3-methyl-6-methoxy-1,4-benzoquinone. 2-Polyprenyl-6-methoxy-1,4-benzoquinone + S-Adenosyl-L-methionine <=> 2-Polyprenyl-3-methyl-6-methoxy-1,4-benzoquinone + S-Adenosyl-L-homocysteine (R08774). Catalysed by demethylmenaquinone methyltransferase / 2-methoxy-6-polyprenyl-1,4-benzoquinol methylase: ALGA_2581.
* D-Fructose 6-phosphate <=> D-Fructose 1,6-bisphosphate. ATP + D-Fructose 6-phosphate <=> ADP + D-Fructose 1,6-bisphosphate (R00756, EC 2.7.1.11). Catalysed by 6-phosphofructokinase 1: ALGA_1271; ATP-dependent phosphofructokinase / diphosphate-dependent phosphofructokinase: ALGA_0158, ALGA_2696, ALGA_3699.
* D-Fructose 1,6-bisphosphate <=> Glycerone phosphate + D-Glyceraldehyde 3-phosphate (R01068, EC 4.1.2.13). Catalysed by fructose-bisphosphate aldolase, class II: ALGA_2586.
* D-Glyceraldehyde 3-phosphate <=> Glycerone phosphate (R01015, EC 5.3.1.1). Catalysed by triosephosphate isomerase (TIM): ALGA_0144.
* D-Glyceraldehyde 3-phosphate <=> 3-Phospho-D-glyceroyl phosphate. D-Glyceraldehyde 3-phosphate + Orthophosphate + NAD+ <=> 3-Phospho-D-glyceroyl phosphate + NADH + H+ (R01061, EC 1.2.1.12). Catalysed by glyceraldehyde 3-phosphate dehydrogenase (phosphorylating): ALGA_2573.
* D-Glyceraldehyde 3-phosphate + D-Fructose 6-phosphate <=> D-Erythrose 4-phosphate + D-Xylulose 5-phosphate. D-Fructose 6-phosphate + D-Glyceraldehyde 3-phosphate <=> D-Erythrose 4-phosphate + D-Xylulose 5-phosphate (R01067, EC 2.2.1.1). Catalysed by transketolase: ALGA_1128.
* D-Glyceraldehyde 3-phosphate + Sedoheptulose 7-phosphate <=> D-Xylulose 5-phosphate + D-Ribose 5-phosphate. Sedoheptulose 7-phosphate + D-Glyceraldehyde 3-phosphate <=> D-Ribose 5-phosphate + D-Xylulose 5-phosphate (R01641, EC 2.2.1.1). Catalysed by transketolase: ALGA_1128.
* D-Ribose 5-phosphate <=> 5-Phospho-alpha-D-ribose 1-diphosphate. ATP + D-Ribose 5-phosphate <=> AMP + 5-Phospho-alpha-D-ribose 1-diphosphate (R01049, EC 2.7.6.1). Catalysed by ribose-phosphate pyrophosphokinase: ALGA_1097.
* D-Ribose 5-phosphate <=> D-Ribulose 5-phosphate (R01056, EC 5.3.1.6). Catalysed by ribose 5-phosphate isomerase B: ALGA_1816.
* D-Glyceraldehyde 3-phosphate + Sedoheptulose 7-phosphate <=> D-Erythrose 4-phosphate + D-Fructose 6-phosphate. Sedoheptulose 7-phosphate + D-Glyceraldehyde 3-phosphate <=> D-Erythrose 4-phosphate + D-Fructose 6-phosphate (R08575, EC 2.2.1.2). Catalysed by transaldolase: ALGA_2560.
* D-Fructose 6-phosphate <=> D-Fructose 1,6-bisphosphate. D-Fructose 1,6-bisphosphate + H2O <=> D-Fructose 6-phosphate + Orthophosphate (R00762, EC 3.1.3.11). Catalysed by fructose-1,6-bisphosphatase I: ALGA_2308; fructose-1,6-bisphosphatase III: ALGA_4179.
* D-Fructose 6-phosphate <=> D-Fructose 1,6-bisphosphate. Diphosphate + D-Fructose 6-phosphate <=> Orthophosphate + D-Fructose 1,6-bisphosphate (R00764, EC 2.7.1.90). Catalysed by ATP-dependent phosphofructokinase / diphosphate-dependent phosphofructokinase: ALGA_0158, ALGA_2696, ALGA_3699.
* D-Fructose 6-phosphate <=> D-Fructose 1,6-bisphosphate. ADP + D-Fructose 6-phosphate <=> AMP + D-Fructose 1,6-bisphosphate (R05805, EC 2.7.1.146). Catalysed by ADP-dependent phosphofructokinase/glucokinase: ALGA_3097.
* 2-Oxoadipate <=> Glutaryl-CoA. 2-Oxoadipate + CoA + NAD+ <=> Glutaryl-CoA + CO2 + NADH + H+ (R01933, EC 1.2.1.-). Catalysed by dihydrolipoyl dehydrogenase: ALGA_0007, ALGA_2389; 2-oxoglutarate dehydrogenase E2 component (dihydrolipoamide succinyltransferase): ALGA_0754, ALGA_1024, ALGA_2671.
* Indole <=> L-Tryptophan. L-Serine + Indole <=> L-Tryptophan + H2O (R00674, EC 4.2.1.20). Catalysed by tryptophan synthase alpha chain: ALGA_3647; tryptophan synthase beta chain: ALGA_3646, ALGA_4222.
* S-Adenosyl-L-methionine <=> S-Adenosylmethioninamine. S-Adenosyl-L-methionine + H+ <=> S-Adenosylmethioninamine + CO2 (R00178, EC 4.1.1.50). Catalysed by S-adenosylmethionine decarboxylase: ALGA_2009.
* L-Arginine <=> L-Citrulline. L-Arginine + H2O <=> L-Citrulline + Ammonia (R00552, EC 3.5.3.6). Catalysed by arginine deiminase: ALGA_2333.
* L-Arginine <=> Agmatine. L-Arginine <=> Agmatine + CO2 (R00566, EC 4.1.1.19). Catalysed by arginine decarboxylase: ALGA_4368.
* N1-(3-Aminopropyl)agmatine <=> Spermidine. N1-(3-Aminopropyl)agmatine + H2O <=> Spermidine + Urea (R10347, EC 3.5.3.24). Catalysed by N1-aminopropylagmatine ureohydrolase: ALGA_4367.
* Propanoyl-CoA <=> (S)-Methylmalonyl-CoA. ATP + Propanoyl-CoA + HCO3- <=> ADP + Orthophosphate + (S)-Methylmalonyl-CoA (R01859, EC 6.4.1.3). Catalysed by propionyl-CoA carboxylase beta subunit: ALGA_0621.
* Prephenate <=> 3-(4-Hydroxyphenyl)pyruvate. Prephenate + NAD+ <=> 3-(4-Hydroxyphenyl)pyruvate + CO2 + NADH + H+ (R01728, EC 1.3.1.12). Catalysed by prephenate dehydrogenase: ALGA_3640.
* Isocitrate <=> 2-Oxoglutarate. Isocitrate + NAD+ <=> 2-Oxoglutarate + CO2 + NADH + H+ (R00709, EC 1.1.1.41). Catalysed by isocitrate dehydrogenase (NAD+): ALGA_0534.
* Isocitrate <=> Oxalosuccinate. Isocitrate + NADP+ <=> Oxalosuccinate + NADPH + H+ (R01899, EC 1.1.1.42). Catalysed by isocitrate dehydrogenase: ALGA_3955.
* Oxalosuccinate <=> 2-Oxoglutarate. Oxalosuccinate <=> 2-Oxoglutarate + CO2 (R00268, EC 1.1.1.42). Catalysed by isocitrate dehydrogenase: ALGA_3955.
* (S)-Malate <=> Fumarate. (S)-Malate <=> Fumarate + H2O (R01082, EC 4.2.1.2). Catalysed by fumarate hydratase, class I: ALGA_4224; fumarate hydratase, class II: ALGA_3450.
* D-Glucose 1-phosphate <=> alpha-D-Glucose 6-phosphate (R00959, EC 5.4.2.2). Catalysed by phosphoglucomutase: ALGA_3052.
* alpha-D-Glucose 6-phosphate <=> beta-D-Glucose 6-phosphate (R02739, EC 5.3.1.9). Catalysed by glucose-6-phosphate isomerase: ALGA_1304.
* D-Glucono-1,5-lactone 6-phosphate <=> 6-Phospho-D-gluconate. D-Glucono-1,5-lactone 6-phosphate + H2O <=> 6-Phospho-D-gluconate (R02035, EC 3.1.1.31). Catalysed by 6-phosphogluconolactonase: ALGA_4260.
* 6-Phospho-D-gluconate <=> D-Ribulose 5-phosphate. 6-Phospho-D-gluconate + NADP+ <=> D-Ribulose 5-phosphate + CO2 + NADPH + H+ (R01528, EC 1.1.1.44). Catalysed by 6-phosphogluconate dehydrogenase: ALGA_3395.
* 6-Phospho-D-gluconate <=> D-Ribulose 5-phosphate. 6-Phospho-D-gluconate + NAD+ <=> D-Ribulose 5-phosphate + CO2 + NADH + H+ (R10221, EC 1.1.1.343). Catalysed by 6-phosphogluconate dehydrogenase: ALGA_3395.
* alpha-D-Glucose 6-phosphate <=> beta-D-Fructose 6-phosphate (R02740, EC 5.3.1.9). Catalysed by glucose-6-phosphate isomerase: ALGA_1304.
* alpha-D-Glucose 6-phosphate <=> D-Fructose 6-phosphate (R13199, EC 5.3.1.9). Catalysed by glucose-6-phosphate isomerase: ALGA_1304.
* D-Glucose 1-phosphate <=> D-Glucose 6-phosphate (R08639, EC 5.4.2.2). Catalysed by phosphoglucomutase: ALGA_3052.
* D-Glucose 6-phosphate <=> D-Glucose. ATP + D-Glucose <=> ADP + D-Glucose 6-phosphate (R00299, EC 2.7.1.2). Catalysed by glucokinase: ALGA_0460, ALGA_0563, ALGA_1601, ALGA_1795, ALGA_2990, ALGA_4420.
* D-Glucono-1,5-lactone <=> D-Gluconic acid. D-Glucono-1,5-lactone + H2O <=> D-Gluconic acid (R01519, EC 3.1.1.17). Catalysed by gluconolactonase: ALGA_3378.
* D-Glucose 6-phosphate <=> D-Fructose 6-phosphate (R00771, EC 5.3.1.9). Catalysed by glucose-6-phosphate isomerase: ALGA_1304.
* 1D-myo-Inositol 3-phosphate <=> myo-Inositol. 1D-myo-Inositol 3-phosphate + H2O <=> myo-Inositol + Orthophosphate (R01187, EC 3.1.3.25). Catalysed by myo-inositol-1(or 4)-monophosphatase: ALGA_0992.
* Starch <=> D-Glucose 1-phosphate. Starch + Orthophosphate <=> Amylose + D-Glucose 1-phosphate (R02111, EC 2.4.1.1). Catalysed by glycogen phosphorylase/synthase: ALGA_3659.
* Starch <=> Maltose + Dextrin. Starch <=> Dextrin + Maltose (R02112, EC 3.2.1.1). Catalysed by alpha-amylase: ALGA_3016; alpha-amylase: ALGA_3658.
* Maltodextrin <=> Maltose. Maltodextrin + H2O <=> Maltose (R11262, EC 3.2.1.1). Catalysed by alpha-amylase: ALGA_3016; alpha-amylase: ALGA_3658.
* L-Homoserine <=> O-Succinyl-L-homoserine. Succinyl-CoA + L-Homoserine <=> CoA + O-Succinyl-L-homoserine (R01777, EC 2.3.1.46). Catalysed by homoserine O-acetyltransferase/O-succinyltransferase: ALGA_2311.
* Succinate <=> Succinyl-CoA. ATP + Succinate + CoA <=> ADP + Orthophosphate + Succinyl-CoA (R00405, EC 6.2.1.5). Catalysed by succinyl-CoA synthetase alpha subunit: ALGA_2001; succinyl-CoA synthetase beta subunit: ALGA_2002.
* Succinate <=> Fumarate. Quinone + Succinate <=> Hydroquinone + Fumarate (R02164, EC 1.3.5.1). Catalysed by succinate dehydrogenase flavoprotein subunit: ALGA_1569; succinate dehydrogenase iron-sulfur subunit: ALGA_1568; succinate dehydrogenase cytochrome b subunit: ALGA_1570.
* L-Threonine <=> Glycine. L-Threonine <=> Glycine + Acetaldehyde (R00751, EC 4.1.2.48). Catalysed by threonine aldolase: ALGA_2984.
* L-Threonine <=> 2-Oxobutanoate. L-Threonine <=> 2-Oxobutanoate + Ammonia (R00996, EC 4.3.1.19). Catalysed by threonine dehydratase: ALGA_0731, ALGA_3950.
* Penicillin <=> Penicilloic acid. Penicillin + H2O <=> Penicilloic acid (R06363, EC 3.5.2.6). Catalysed by beta-lactamase class A: ALGA_1704.
* Fe-coproporphyrin III <=> Coproporphyrin III. Fe-coproporphyrin III + 2 H+ <=> Coproporphyrin III + Fe2+ (R11329, EC 4.99.1.9). Catalysed by protoporphyrin/coproporphyrin ferrochelatase: ALGA_0862.
* Aminofructose 6-phosphate <=> Iminoerythrose 4-phosphate. Aminofructose 6-phosphate + D-Ribose 5-phosphate <=> Iminoerythrose 4-phosphate + Sedoheptulose 7-phosphate (R06590, EC 2.2.1.1). Catalysed by transketolase: ALGA_1128.
* AMP <=> ADP. ATP + AMP <=> 2 ADP (R00127, EC 2.7.4.3). Catalysed by adenylate kinase: ALGA_1286, ALGA_3191, ALGA_3978.
* IMP <=> 1-(5'-Phosphoribosyl)-5-formamido-4-imidazolecarboxamide. IMP + H2O <=> 1-(5'-Phosphoribosyl)-5-formamido-4-imidazolecarboxamide (R01127, EC 3.5.4.10). Catalysed by phosphoribosylaminoimidazolecarboxamide formyltransferase / IMP cyclohydrolase: ALGA_1315.
* IMP <=> Xanthosine 5'-phosphate. IMP + NAD+ + H2O <=> Xanthosine 5'-phosphate + NADH + H+ (R01130, EC 1.1.1.205). Catalysed by IMP dehydrogenase: ALGA_3026.
* Xanthosine 5'-phosphate <=> Xanthine. Xanthosine 5'-phosphate + Diphosphate <=> Xanthine + 5-Phospho-alpha-D-ribose 1-diphosphate (R02142, EC 2.4.2.8). Catalysed by hypoxanthine phosphoribosyltransferase: ALGA_1287.
* Xanthosine 5'-phosphate <=> Xanthosine. Xanthosine 5'-phosphate + H2O <=> Xanthosine + Orthophosphate (R02719, EC 3.1.3.5). Catalysed by 5'-nucleotidase: ALGA_2134, ALGA_2468; 5'/3'-nucleotidase: ALGA_2707; 5'-nucleotidase / UDP-sugar diphosphatase: ALGA_0523.
* Xanthosine <=> Xanthine. Xanthosine + Orthophosphate <=> Xanthine + alpha-D-Ribose 1-phosphate (R02297, EC 2.4.2.1). Catalysed by purine-nucleoside phosphorylase: ALGA_2208; purine/pyrimidine-nucleoside phosphorylase: ALGA_0317.
* L-Asparagine <=> L-Aspartate. ATP + L-Aspartate + Ammonia <=> AMP + Diphosphate + L-Asparagine (R00483, EC 6.3.1.1). Catalysed by aspartate--ammonia ligase: ALGA_3202.
* L-Asparagine <=> L-Aspartate. L-Asparagine + H2O <=> L-Aspartate + Ammonia (R00485, EC 3.5.1.1). Catalysed by L-asparaginase: ALGA_2215; L-asparaginase / beta-aspartyl-peptidase: ALGA_2890.
* Sulfate <=> Adenylyl sulfate. ATP + Sulfate <=> Diphosphate + Adenylyl sulfate (R00529, EC 2.7.7.4). Catalysed by sulfate adenylyltransferase subunit 1: ALGA_0633; sulfate adenylyltransferase subunit 2: ALGA_0634.
* L-Asparagine <=> L-Aspartate. ATP + L-Aspartate + L-Glutamine + H2O <=> AMP + Diphosphate + L-Asparagine + L-Glutamate (R00578, EC 6.3.5.4). Catalysed by asparagine synthase (glutamine-hydrolysing): ALGA_4331, ALGA_4404.
* N-Acetylornithine <=> L-Ornithine. N-Acetylornithine + H2O <=> Acetate + L-Ornithine (R00669, EC 3.5.1.16). Catalysed by acetylornithine deacetylase: ALGA_4035.
* (S)-Lactate <=> Pyruvate. (S)-Lactate + NAD+ <=> Pyruvate + NADH + H+ (R00703, EC 1.1.1.27). Catalysed by L-lactate dehydrogenase: ALGA_0746.
* Ethanol <=> Acetaldehyde. Ethanol + NADP+ <=> Acetaldehyde + NADPH + H+ (R00746, EC 1.1.1.2). Catalysed by alcohol dehydrogenase (NADP+): ALGA_2754, ALGA_2756.
* 5-Phosphoribosylamine <=> 5-Phospho-alpha-D-ribose 1-diphosphate. 5-Phosphoribosylamine + Diphosphate + L-Glutamate <=> L-Glutamine + 5-Phospho-alpha-D-ribose 1-diphosphate + H2O (R01072, EC 2.4.2.14). Catalysed by amidophosphoribosyltransferase: ALGA_2277.
* L-Leucine <=> 4-Methyl-2-oxopentanoate. L-Leucine + 2-Oxoglutarate <=> 4-Methyl-2-oxopentanoate + L-Glutamate (R01090, EC 2.6.1.42). Catalysed by branched-chain amino acid aminotransferase: ALGA_1700, ALGA_2887.
* Butanoyl-CoA <=> Crotonoyl-CoA. Butanoyl-CoA + FAD <=> FADH2 + Crotonoyl-CoA (R01175, EC 1.3.8.1). Catalysed by butyryl-CoA dehydrogenase: ALGA_2264.
* alpha-D-Glucose <=> beta-D-Glucose (R01602, EC 5.1.3.3). Catalysed by aldose 1-epimerase: ALGA_0547, ALGA_0710, ALGA_1950.
* beta-D-Glucose <=> beta-D-Glucose 6-phosphate. ATP + beta-D-Glucose <=> ADP + beta-D-Glucose 6-phosphate (R01600, EC 2.7.1.2). Catalysed by glucokinase: ALGA_0460, ALGA_0563, ALGA_1601, ALGA_1795, ALGA_2990, ALGA_4420.
* beta-D-Glucose <=> beta-D-Glucose 6-phosphate. beta-D-Glucose + ADP <=> beta-D-Glucose 6-phosphate + AMP (R09086, EC 2.7.1.147). Catalysed by ADP-dependent phosphofructokinase/glucokinase: ALGA_3097.
* alpha-D-Glucose <=> alpha-D-Glucose 6-phosphate. ATP + alpha-D-Glucose <=> ADP + alpha-D-Glucose 6-phosphate (R01786, EC 2.7.1.2). Catalysed by glucokinase: ALGA_0460, ALGA_0563, ALGA_1601, ALGA_1795, ALGA_2990, ALGA_4420.
* N-Acetylornithine <=> N-Acetyl-L-glutamate 5-semialdehyde. N-Acetylornithine + 2-Oxoglutarate <=> N-Acetyl-L-glutamate 5-semialdehyde + L-Glutamate (R02283, EC 2.6.1.11). Catalysed by acetylornithine/N-succinyldiaminopimelate aminotransferase: ALGA_1546, ALGA_4037.
* Bilirubin beta-diglucuronide <=> D-Urobilinogen. Bilirubin beta-diglucuronide + 2 H2O + 3 Reduced acceptor <=> D-Urobilinogen + 2 D-Glucuronate + 3 Acceptor (R04979, EC 3.2.1.31). Catalysed by beta-glucuronidase: ALGA_0043.
* Prunasin <=> Mandelonitrile. Prunasin + H2O <=> Mandelonitrile + D-Glucose (R02558, EC 3.2.1.21). Catalysed by beta-glucosidase: ALGA_0072, ALGA_0092, ALGA_0924, ALGA_0927, ALGA_1266, ALGA_1464, ALGA_1736, ALGA_2499, ALGA_2730, ALGA_2731, ALGA_2779, ALGA_2875, ALGA_3571, ALGA_3572, ALGA_4286.
* (R,R)-Butane-2,3-diol <=> (R)-Acetoin. (R,R)-Butane-2,3-diol + NAD+ <=> (R)-Acetoin + NADH + H+ (R02946, EC 1.1.1.4). Catalysed by (R,R)-butanediol dehydrogenase / meso-butanediol dehydrogenase / diacetyl reductase: ALGA_0551.
* Prunasin <=> Amygdalin. Prunasin + D-Glucose <=> Amygdalin + H2O (R02985, EC 3.2.1.21). Catalysed by beta-glucosidase: ALGA_0072, ALGA_0092, ALGA_0924, ALGA_0927, ALGA_1266, ALGA_1464, ALGA_1736, ALGA_2499, ALGA_2730, ALGA_2731, ALGA_2779, ALGA_2875, ALGA_3571, ALGA_3572, ALGA_4286.
* (S)-3-Hydroxybutanoyl-CoA <=> Crotonoyl-CoA. (S)-3-Hydroxybutanoyl-CoA <=> Crotonoyl-CoA + H2O (R03026, EC 4.2.1.150). Catalysed by short-chain-enoyl-CoA hydratase: ALGA_3853.
* (S)-2-Methylbutanoyl-CoA <=> 2-Methylbut-2-enoyl-CoA. (S)-2-Methylbutanoyl-CoA + Acceptor <=> 2-Methylbut-2-enoyl-CoA + Reduced acceptor (R03172, EC 1.3.8.1). Catalysed by butyryl-CoA dehydrogenase: ALGA_2264.
* 5-Phosphoribosylamine <=> 5'-Phosphoribosylglycinamide. ATP + 5-Phosphoribosylamine + Glycine <=> ADP + Orthophosphate + 5'-Phosphoribosylglycinamide (R04144, EC 6.3.4.13). Catalysed by phosphoribosylamine---glycine ligase: ALGA_1443.
* 5'-Phosphoribosylglycinamide <=> 5'-Phosphoribosyl-N-formylglycinamide. 10-Formyltetrahydrofolate + 5'-Phosphoribosylglycinamide <=> Tetrahydrofolate + 5'-Phosphoribosyl-N-formylglycinamide (R04325, EC 2.1.2.2). Catalysed by phosphoribosylglycinamide formyltransferase 1: ALGA_2241.
* 5'-Phosphoribosyl-N-formylglycinamide <=> 2-(Formamido)-N1-(5'-phosphoribosyl)acetamidine. ATP + 5'-Phosphoribosyl-N-formylglycinamide + L-Glutamine + H2O <=> ADP + Orthophosphate + 2-(Formamido)-N1-(5'-phosphoribosyl)acetamidine + L-Glutamate (R04463, EC 6.3.5.3). Catalysed by phosphoribosylformylglycinamidine synthase: ALGA_0605; phosphoribosylformylglycinamidine synthase subunit PurL: ALGA_2580.
* 2-(Formamido)-N1-(5'-phosphoribosyl)acetamidine <=> Aminoimidazole ribotide. ATP + 2-(Formamido)-N1-(5'-phosphoribosyl)acetamidine <=> ADP + Orthophosphate + Aminoimidazole ribotide (R04208, EC 6.3.3.1). Catalysed by phosphoribosylformylglycinamidine cyclo-ligase: ALGA_2178.
* 5-Carboxyamino-1-(5-phospho-D-ribosyl)imidazole <=> 1-(5-Phospho-D-ribosyl)-5-amino-4-imidazolecarboxylate (R07405, EC 5.4.99.18). Catalysed by 5-(carboxyamino)imidazole ribonucleotide mutase: ALGA_1288.
* 1-(5-Phospho-D-ribosyl)-5-amino-4-imidazolecarboxylate <=> 1-(5'-Phosphoribosyl)-5-amino-4-(N-succinocarboxamide)-imidazole. ATP + 1-(5-Phospho-D-ribosyl)-5-amino-4-imidazolecarboxylate + L-Aspartate <=> ADP + Orthophosphate + 1-(5'-Phosphoribosyl)-5-amino-4-(N-succinocarboxamide)-imidazole (R04591, EC 6.3.2.6). Catalysed by phosphoribosylaminoimidazole-succinocarboxamide synthase: ALGA_3542.
* 1-(5'-Phosphoribosyl)-5-amino-4-(N-succinocarboxamide)-imidazole <=> 1-(5'-Phosphoribosyl)-5-amino-4-imidazolecarboxamide. 1-(5'-Phosphoribosyl)-5-amino-4-(N-succinocarboxamide)-imidazole <=> Fumarate + 1-(5'-Phosphoribosyl)-5-amino-4-imidazolecarboxamide (R04559, EC 4.3.2.2). Catalysed by adenylosuccinate lyase: ALGA_2720.
* 1-(5'-Phosphoribosyl)-5-amino-4-imidazolecarboxamide <=> 1-(5'-Phosphoribosyl)-5-formamido-4-imidazolecarboxamide. 10-Formyltetrahydrofolate + 1-(5'-Phosphoribosyl)-5-amino-4-imidazolecarboxamide <=> Tetrahydrofolate + 1-(5'-Phosphoribosyl)-5-formamido-4-imidazolecarboxamide (R04560, EC 2.1.2.3). Catalysed by phosphoribosylaminoimidazolecarboxamide formyltransferase / IMP cyclohydrolase: ALGA_1315.
* 5'-Phosphoribosylglycinamide <=> 5'-Phosphoribosyl-N-formylglycinamide. Formate + ATP + 5'-Phosphoribosylglycinamide <=> ADP + Orthophosphate + 5'-Phosphoribosyl-N-formylglycinamide (R06974, EC 6.3.1.21). Catalysed by phosphoribosylglycinamide formyltransferase 2: ALGA_3756.
* 2-Octaprenyl-6-methoxy-1,4-benzoquinone <=> 2-Octaprenyl-3-methyl-6-methoxy-1,4-benzoquinone. 2-Octaprenyl-6-methoxy-1,4-benzoquinone + S-Adenosyl-L-methionine <=> 2-Octaprenyl-3-methyl-6-methoxy-1,4-benzoquinone + S-Adenosyl-L-homocysteine (R04990). Catalysed by demethylmenaquinone methyltransferase / 2-methoxy-6-polyprenyl-1,4-benzoquinol methylase: ALGA_2581.
* Diplopterol <=> Squalene. Squalene + H2O <=> Diplopterol (R07323, EC 4.2.1.129). Catalysed by squalene-hopene/tetraprenyl-beta-curcumene cyclase: ALGA_3836.
* alpha-D-Glucose <=> alpha-D-Glucose 6-phosphate. alpha-D-Glucose + ADP <=> alpha-D-Glucose 6-phosphate + AMP (R09085, EC 2.7.1.147). Catalysed by ADP-dependent phosphofructokinase/glucokinase: ALGA_3097.
* (2E,6E)-Farnesol <=> 2-trans,6-trans-Farnesal. (2E,6E)-Farnesol + NAD+ <=> 2-trans,6-trans-Farnesal + NADH + H+ (R10412, EC 1.1.1.354). Catalysed by NAD+-dependent farnesol dehydrogenase: ALGA_3274.
* meso-2,3-Butanediol <=> (S)-Acetoin. meso-2,3-Butanediol + NAD+ <=> (S)-Acetoin + NADH + H+ (R10504, EC 1.1.1.-). Catalysed by (R,R)-butanediol dehydrogenase / meso-butanediol dehydrogenase / diacetyl reductase: ALGA_0551.
* UDP-glucose <=> Amylose. UDP-glucose + Amylose <=> UDP + Amylose (R00292, EC 2.4.1.11). Catalysed by glycogen phosphorylase/synthase: ALGA_3659.
* D-Fructose <=> D-Fructose 6-phosphate. ATP + D-Fructose <=> ADP + D-Fructose 6-phosphate (R00760, EC 2.7.1.4). Catalysed by fructokinase: ALGA_3187, ALGA_3509.
* Sucrose <=> D-Fructose. Sucrose + H2O <=> D-Fructose + D-Glucose (R00801, EC 3.2.1.20). Catalysed by alpha-glucosidase: ALGA_0400, ALGA_4111.
* UDP-glucose <=> alpha,alpha'-Trehalose 6-phosphate. UDP-glucose + alpha-D-Glucose 6-phosphate <=> UDP + alpha,alpha'-Trehalose 6-phosphate (R02737, EC 2.4.1.15). Catalysed by trehalose 6-phosphate synthase/phosphatase: ALGA_0610.
* alpha,alpha'-Trehalose 6-phosphate <=> alpha,alpha-Trehalose. alpha,alpha'-Trehalose 6-phosphate + H2O <=> alpha,alpha-Trehalose + Orthophosphate (R02778, EC 3.1.3.12). Catalysed by trehalose 6-phosphate synthase/phosphatase: ALGA_0610.
* (S)-3-Methyl-2-oxopentanoic acid + Enzyme N6-(lipoyl)lysine <=> [Dihydrolipoyllysine-residue (2-methylpropanoyl)transferase] S-(2-methylbutanoyl)dihydrolipoyllysine + CO2 (R04225, EC 1.2.4.4). Catalysed by 2-oxoisovalerate dehydrogenase E1 component: ALGA_0753.
* Enzyme N6-(dihydrolipoyl)lysine + NAD+ <=> Enzyme N6-(lipoyl)lysine + NADH + H+ (R07618, EC 1.8.1.4). Catalysed by dihydrolipoyl dehydrogenase: ALGA_0007, ALGA_2389.

Other genes on the map
* ALGA_2540: pyruvate, phosphate dikinase [K01006; EC 2.7.9.1]

This pathway is Biosynthesis of secondary metabolites - Labilibaculum antarcticum.
KEGG pathway mbas01110

Modules complete in this genome
* Lysine biosynthesis, DAP aminotransferase pathway, aspartate => lysine (M00527)
* Valine/isoleucine biosynthesis, pyruvate => valine / 2-oxobutanoate => isoleucine (M00019)
* Cysteine biosynthesis, serine => cysteine (M00021)
* Tryptophan biosynthesis, chorismate => tryptophan (M00023)
* C10-C20 isoprenoid biosynthesis, bacteria (M00364)
* Histidine biosynthesis, PRPP => histidine (M00026)
* Threonine biosynthesis, aspartate => homoserine => threonine (M00018)
* Heme biosynthesis, plants and bacteria, glutamate => heme (M00121)
* Leucine biosynthesis, 2-oxoisovalerate => 2-oxoisocaproate (M00432)
* dTDP-L-Rha biosynthesis, Glc-1P => dTDP-L-Rha (M00793)
